# Biosynthesis of nucleotide sugars - Magnetovirga frankeli
KEGG pathway mfra01250
Organism: Magnetovirga frankeli (Prokaryotes > Bacteria > other Gammaproteobacteria > Magnetovirga)
Derived from the reference map by orthology, which does not show that the pathway is active here.
Only part of this genome's gene assignments is listed here.
Class: Pathway map

UDP-MurNAc biosynthesis, Fru-6P => UDP-MurNAc (module M00995, complete in this genome)
1. D-Fructose 6-phosphate => D-Glucosamine 6-phosphate. L-Glutamine + D-Fructose 6-phosphate <=> L-Glutamate + D-Glucosamine 6-phosphate (R00768, EC 2.6.1.16). Catalysed by glutamine---fructose-6-phosphate transaminase (isomerizing): glmS (D5125_07840).
2. D-Glucosamine 6-phosphate => alpha-D-Glucosamine 1-phosphate. alpha-D-Glucosamine 1-phosphate <=> D-Glucosamine 6-phosphate (R02060, EC 5.4.2.10). Catalysed by phosphoglucosamine mutase: glmM (D5125_02195).
3. alpha-D-Glucosamine 1-phosphate => N-Acetyl-alpha-D-glucosamine 1-phosphate. Acetyl-CoA + alpha-D-Glucosamine 1-phosphate <=> CoA + N-Acetyl-alpha-D-glucosamine 1-phosphate (R05332, EC 2.3.1.157). Catalysed by bifunctional UDP-N-acetylglucosamine pyrophosphorylase / glucosamine-1-phosphate N-acetyltransferase: glmU (D5125_07835).
4. N-Acetyl-alpha-D-glucosamine 1-phosphate => UDP-N-acetyl-alpha-D-glucosamine. UTP + N-Acetyl-alpha-D-glucosamine 1-phosphate <=> Diphosphate + UDP-N-acetyl-alpha-D-glucosamine (R00416, EC 2.7.7.23). Catalysed by bifunctional UDP-N-acetylglucosamine pyrophosphorylase / glucosamine-1-phosphate N-acetyltransferase: glmU.
5. UDP-N-acetyl-alpha-D-glucosamine => UDP-N-acetyl-3-(1-carboxyvinyl)-D-glucosamine. Phosphoenolpyruvate + UDP-N-acetyl-alpha-D-glucosamine <=> UDP-N-acetyl-3-(1-carboxyvinyl)-D-glucosamine + Orthophosphate (R00660, EC 2.5.1.7). Catalysed by UDP-N-acetylglucosamine 1-carboxyvinyltransferase: murA (D5125_07495).
6. UDP-N-acetyl-3-(1-carboxyvinyl)-D-glucosamine => UDP-N-acetylmuramate. UDP-N-acetylmuramate + NAD+ <=> UDP-N-acetyl-3-(1-carboxyvinyl)-D-glucosamine + NADH + H+ (R03191, EC 1.3.1.98). Catalysed by UDP-N-acetylmuramate dehydrogenase: murB (D5125_07100). Alternatively: UDP-N-acetylmuramate + NADP+ <=> UDP-N-acetyl-3-(1-carboxyvinyl)-D-glucosamine + NADPH + H+ (R03192, EC 1.3.1.98). Catalysed by UDP-N-acetylmuramate dehydrogenase: murB.

CMP-KDO biosynthesis, ribulose-5P => CMP-KDO (module M00063, complete in this genome)
1. D-Ribulose 5-phosphate => D-Arabinose 5-phosphate. Reaction R01530.
2. D-Arabinose 5-phosphate => 3-Deoxy-D-manno-octulosonate 8-phosphate. 3-Deoxy-D-manno-octulosonate 8-phosphate + Orthophosphate <=> Phosphoenolpyruvate + D-Arabinose 5-phosphate + H2O (R03254, EC 2.5.1.55). Catalysed by 2-dehydro-3-deoxyphosphooctonate aldolase (KDO 8-P synthase): kdsA (D5125_16240).
3. 3-Deoxy-D-manno-octulosonate 8-phosphate => 3-Deoxy-D-manno-octulosonate. 3-Deoxy-D-manno-octulosonate 8-phosphate + H2O <=> 3-Deoxy-D-manno-octulosonate + Orthophosphate (R03350, EC 3.1.3.45). Catalysed by 3-deoxy-D-manno-octulosonate 8-phosphate phosphatase (KDO 8-P phosphatase): D5125_04745.
4. 3-Deoxy-D-manno-octulosonate => CMP-3-deoxy-D-manno-octulosonate. CTP + 3-Deoxy-D-manno-octulosonate <=> Diphosphate + CMP-3-deoxy-D-manno-octulosonate (R03351, EC 2.7.7.38). Catalysed by 3-deoxy-manno-octulosonate cytidylyltransferase (CMP-KDO synthetase): kdsB (D5125_13840).

dTDP-L-Rha biosynthesis, Glc-1P => dTDP-L-Rha (module M00793, complete in this genome)
1. D-Glucose 1-phosphate => dTDP-glucose. dTTP + D-Glucose 1-phosphate <=> Diphosphate + dTDP-glucose (R02328, EC 2.7.7.24). Catalysed by glucose-1-phosphate thymidylyltransferase: rfbA (D5125_15895).
2. dTDP-glucose => dTDP-4-oxo-6-deoxy-D-glucose. dTDP-glucose <=> dTDP-4-oxo-6-deoxy-D-glucose + H2O (R06513, EC 4.2.1.46). Catalysed by dTDP-glucose 4,6-dehydratase: rfbB (D5125_15885).
3. dTDP-4-oxo-6-deoxy-D-glucose => dTDP-4-dehydro-beta-L-rhamnose. Reaction R06514.
4. dTDP-4-dehydro-beta-L-rhamnose => dTDP-L-rhamnose. dTDP-L-rhamnose + NADP+ <=> dTDP-4-dehydro-beta-L-rhamnose + NADPH + H+ (R02777, EC 1.1.1.133). Catalysed by dTDP-4-dehydrorhamnose reductase: rfbD (D5125_15890).

CDP-Abe biosynthesis, Glc-1P => CDP-Abe (module M01030, partly present)
1. D-Glucose 1-phosphate => CDP-glucose. CTP + D-Glucose 1-phosphate <=> Diphosphate + CDP-glucose (R00956, EC 2.7.7.33). Catalysed by glucose-1-phosphate cytidylyltransferase: rfbF (D5125_03675).
2. CDP-glucose => CDP-4-dehydro-6-deoxy-D-glucose. CDP-glucose <=> CDP-4-dehydro-6-deoxy-D-glucose + H2O (R02426, EC 4.2.1.45). Catalysed by CDP-glucose 4,6-dehydratase: rfbG (D5125_03680).
3. CDP-4-dehydro-6-deoxy-D-glucose => CDP-4-dehydro-3,6-dideoxy-D-glucose. Reaction R03391 or R03392.
4. CDP-4-dehydro-3,6-dideoxy-D-glucose => CDP-abequose. Reaction R08711.

Further reactions
* UDP-N-acetyl-alpha-D-glucosamine => UDP-2-acetamido-2,6-dideoxy-beta-L-arabino-hexos-4-ulose. UDP-N-acetyl-alpha-D-glucosamine <=> UDP-2-acetamido-2,6-dideoxy-beta-L-arabino-hexos-4-ulose + H2O (R09697, EC 4.2.1.115). Catalysed by UDP-N-acetylglucosamine 4,6-dehydratase: pseB (D5125_09945).
* Sedoheptulose 7-phosphate <=> D-glycero-beta-D-manno-Heptose 7-phosphate (R05645, EC 5.3.1.28). Catalysed by D-sedoheptulose 7-phosphate isomerase: D5125_13320.
* UDP-2-acetamido-2-deoxy-alpha-D-ribo-hex-3-uluronate => UDP-2-acetamido-3-amino-2,3-dideoxy-alpha-D-glucuronate. UDP-2-acetamido-2-deoxy-alpha-D-ribo-hex-3-uluronate + L-Glutamate <=> UDP-2-acetamido-3-amino-2,3-dideoxy-alpha-D-glucuronate + 2-Oxoglutarate (R10141, EC 2.6.1.98). Catalysed by UDP-2-acetamido-2-deoxy-ribo-hexuluronate aminotransferase: D5125_14725.
* GDP-mannose => GDP-4-dehydro-6-deoxy-D-mannose. GDP-mannose <=> GDP-4-dehydro-6-deoxy-D-mannose + H2O (R00888, EC 4.2.1.47). Catalysed by GDPmannose 4,6-dehydratase: gmd (D5125_04045).
* Sedoheptulose 7-phosphate <=> D-glycero-alpha-D-manno-Heptose 7-phosphate (R09769, EC 5.3.1.28). Catalysed by D-sedoheptulose 7-phosphate isomerase: D5125_13320.
* D-Glucose 1-phosphate => UDP-glucose. UTP + D-Glucose 1-phosphate <=> Diphosphate + UDP-glucose (R00289, EC 2.7.7.9). Catalysed by UTP--glucose-1-phosphate uridylyltransferase: galU (D5125_15635).
* UDP-glucuronate => UDP-D-xylose. UDP-glucuronate <=> UDP-D-xylose + CO2 (R01384, EC 4.1.1.35). Catalysed by UDP-glucuronate decarboxylase: D5125_14895.
* UDP-glucuronate <=> UDP-D-galacturonate (R01385, EC 5.1.3.6). Catalysed by UDP-glucuronate 4-epimerase: D5125_02155.
* UDP-glucose <=> UDP-alpha-D-galactose (R00291, EC 5.1.3.2). Catalysed by UDP-glucose 4-epimerase: galE (D5125_02500).
* D-Glucose 1-phosphate => ADP-glucose. ATP + D-Glucose 1-phosphate <=> Diphosphate + ADP-glucose (R00948, EC 2.7.7.27). Catalysed by glucose-1-phosphate adenylyltransferase: glgC (D5125_12405).
* alpha-D-Glucose 6-phosphate <=> D-Fructose 6-phosphate (R13199, EC 5.3.1.9). Catalysed by glucose-6-phosphate isomerase: pgi (D5125_16805).

Modules complete in this genome
* CMP-KDO biosynthesis, ribulose-5P => CMP-KDO (M00063)
* UDP-Glc biosynthesis, Glc => UDP-Glc (M00549)
* dTDP-L-Rha biosynthesis, Glc-1P => dTDP-L-Rha (M00793)
* UDP-GlcNAc biosynthesis, prokaryotes, Fru-6P => UDP-GlcNAc (M00909)
* UDP-MurNAc biosynthesis, Fru-6P => UDP-MurNAc (M00995)
* UDP-GlcA/GalA biosynthesis, UDP-Glc => UDP-GlcA => UDP-GalA (M00999)
* UDP-Galf biosynthesis, UDP-Glc => UDP-Galf (M01004)
